Heme synthesis in Escherichia coli P0299438 7
Subsystem of AGORA2 Escherichia coli P0299438 7, a genome-scale metabolic model of Escherichia coli P0299438 7, version 2.01. It holds 9 reactions and 8 genes.

1. Ferrochelatase, Cytosol
   Fe2+ + Protoporphyrin -> 2 H+ + Protoheme  (cytosol)
   Genes: ECP02994387_RS20550

2. Heme O synthase, EC 2.5.1.-
   Farnesyl diphosphate + H2O + Protoheme -> Heme O + Diphosphate  (cytosol)
   Genes: ECP02994387_RS20785

3. glutamate-1-semialdehyde aminotransferase, EC 5.4.3.8
   L-Glutamate 1-semialdehyde <-> 5-Amino-4-oxopentanoate  (cytosol)
   Genes: ECP02994387_RS22140

4. Porphobilinogen Synthase, EC 4.2.1.24
   2 5-Amino-4-oxopentanoate -> 2 H2O + H+ + Porphobilinogen  (cytosol)
   Genes: ECP02994387_RS21075

5. Hydroxymethylbilane Synthase, EC 2.5.1.61, 4.3.1.8
   H2O + 4 Porphobilinogen -> Hydroxymethylbilane + 4 Ammonium  (cytosol)
   Genes: ECP02994387_RS03200

6. Uroporphyrinogen-Iii Synthase, EC 4.2.1.75
   Hydroxymethylbilane -> H2O + Uroporphyrinogen III  (cytosol)
   Genes: ECP02994387_RS03205

7. Uroporphyrinogen Decarboxylase (Uroporphyrinogen Iii), EC 4.1.1.37
   4 H+ + Uroporphyrinogen III -> 4 CO2 + Coproporphyrinogen III  (cytosol)
   Genes: ECP02994387_RS02070

8. Coproporphyrinogen Oxidase (O2 Required), EC 1.3.3.3
   Coproporphyrinogen III + 2 H+ + O2 -> 2 CO2 + 2 H2O + Protoporphyrinogen IX  (cytosol)
   Genes: ECP02994387_RS10245

9. uroporphyrinogen decarboxylase (uroporphyrinogen I), EC 4.1.1.37
   UroporphyrinogenI + 4 H+ -> 4 CO2 + Coproporphyrinogen I  (cytosol)
   Genes: ECP02994387_RS02070